One subsystem of CP022560 (sDiegoMart/coralme), a genome-scale metabolic model of an organism or community that the file does not name: 40 reactions and 21 genes.
The model file names no subsystems; reactions are grouped by the subsystem or pathway that their identifiers have in BiGG, VMH, KEGG or MetaCyc, so a group may be only a fragment of its pathway.

1. Acyl-CoA dehydrogenase (hexanoyl-CoA), EC 1.3.99.3, 1.3.8.1, 1.3.99.-
   FAD + Hexanoyl-CoA (n-C6:0CoA) ⇌ FADH2 + Trans-Hex-2-enoyl-CoA  (cytosol)
   Genes: G_PA14_31540 or G_PA14_27730 or G_PA14_66350

2. 3-hydroxyacyl-CoA dehydratase (3-hydroxyhexanoyl-CoA), EC 4.2.1.17, 4.2.1.74, 1.1.1.35, 5.1.2.3, 5.3.3.8
   (S)-3-Hydroxyhexanoyl-CoA ⇌ H2O + Trans-Hex-2-enoyl-CoA  (cytosol)
   Genes: G_PA14_25080 or G_PA14_41950

3. Acyl-CoA dehydrogenase (octanoyl-CoA), EC 1.3.3.6, 1.3.8.7, 1.3.8.8, 1.3.99.-, 1.3.99.3
   FAD + Octanoyl-CoA (n-C8:0CoA) ⇌ FADH2 + Trans-Oct-2-enoyl-CoA  (cytosol)
   Genes: G_PA14_27730

4. 3-hydroxyacyl-CoA dehydratase (3-hydroxyoctanoyl-CoA), EC 4.2.1.17, 4.2.1.74, 1.1.1.35, 5.1.2.3, 5.3.3.8
   (S)-3-Hydroxyoctanoyl-CoA ⇌ H2O + Trans-Oct-2-enoyl-CoA  (cytosol)
   Genes: G_PA14_25080 or G_PA14_41950

5. Acyl-CoA dehydrogenase (dodecanoyl-CoA), EC 1.3.3.6, 1.3.8.7, 1.3.8.8, 1.3.99.-, 1.3.99.3
   FAD + Dodecanoyl-CoA (n-C12:0CoA) → FADH2 + Trans-Dodec-2-enoyl-CoA  (cytosol)
   Genes: G_PA14_27730 or G_PA14_31580

6. 3-hydroxyacyl-CoA dehydratase (3-hydroxydodecanoyl-CoA), EC 4.2.1.17, 4.2.1.74, 1.1.1.35, 5.1.2.3, 5.3.3.8
   (S)-3-Hydroxydodecanoyl-CoA ⇌ H2O + Trans-Dodec-2-enoyl-CoA  (cytosol)
   Genes: G_PA14_25080 or G_PA14_41950

7. Acyl-CoA dehydrogenase (tetradecanoyl-CoA), EC 1.3.3.6, 1.3.8.7, 1.3.8.8, 1.3.8.9, 1.3.99.-, 1.3.99.3
   FAD + Tetradecanoyl-CoA (n-C14:0CoA) ⇌ FADH2 + Trans-Tetradec-2-enoyl-CoA  (cytosol)
   Genes: G_PA14_27730 or G_PA14_31580

8. 3-cis-2-trans-enoyl-CoA isomerase, EC 5.3.3.8, 1.1.1.35, 4.2.1.17, 5.1.2.3
   Tetradecenoyl-CoA (n-C14:1CoA) ⇌ Trans-Tetradec-2-enoyl-CoA  (cytosol)
   Genes: G_PA14_25080

9. 3-hydroxyacyl-CoA dehydratase (3-hydroxytetradecanoyl-CoA), EC 4.2.1.17, 4.2.1.74, 1.1.1.35, 5.1.2.3, 5.3.3.8
   (S)-3-Hydroxytetradecanoyl-CoA ⇌ H2O + Trans-Tetradec-2-enoyl-CoA  (cytosol)
   Genes: G_PA14_25080 or G_PA14_41950

10. Acyl-CoA dehydrogenase (octadecanoyl-CoA), EC 1.3.99.-
   FAD + Stearoyl-CoA (n-C18:0CoA) ⇌ FADH2 + Trans-Octadec-2-enoyl-CoA  (cytosol)
   Genes: G_PA14_27730 or G_PA14_06600

11. 3-cis-2-trans-enoyl-CoA isomerase, EC 5.3.3.8, 1.1.1.35, 4.2.1.17, 5.1.2.3
   Octadecenoyl-CoA (n-C18:1CoA) ⇌ Trans-Octadec-2-enoyl-CoA  (cytosol)
   Genes: G_PA14_25080

12. 3-hydroxyacyl-CoA dehydratase (3-hydroxyoctadecanoyl-CoA), EC 4.2.1.134, 4.2.1.17, 1.1.1.35, 5.1.2.3, 5.3.3.8
   (S)-3-Hydroxyoctadecanoyl-CoA ⇌ H2O + Trans-Octadec-2-enoyl-CoA  (cytosol)
   Genes: G_PA14_25080 or G_PA14_41950

13. 3-cis-2-trans-enoyl-CoA isomerase, EC 5.3.3.8, 1.1.1.35, 4.2.1.17, 5.1.2.3
   Hexadecenoyl-CoA (n-C16:1CoA) ⇌ Trans-Hexadec-2-enoyl-CoA  (cytosol)
   Genes: G_PA14_25080

14. Acyl-CoA dehydrogenase (hexadecanoyl-CoA), EC 1.3.3.6, 1.3.8.7, 1.3.8.8, 1.3.8.9, 1.3.99.-, 1.3.99.3
   Palmitoyl-CoA (n-C16:0CoA) + FAD ⇌ FADH2 + Trans-Hexadec-2-enoyl-CoA  (cytosol)
   Genes: G_PA14_27730 or G_PA14_06600

15. 3-hydroxyacyl-CoA dehydratase (3-hydroxyhexadecanoyl-CoA), EC 4.2.1.17, 4.2.1.74, 1.1.1.35, 5.1.2.3, 5.3.3.8
   (S)-3-Hydroxyhexadecanoyl-CoA ⇌ H2O + Trans-Hexadec-2-enoyl-CoA  (cytosol)
   Genes: G_PA14_25080 or G_PA14_41950

16. 3-hydroxyacyl-CoA dehydratase (3-hydroxybutanoyl-CoA), EC 4.2.1.150, 4.2.1.17, 4.2.1.55, 1.1.1.35, 5.1.2.3, 5.3.3.8
   (S)-3-Hydroxybutanoyl-CoA ⇌ H2O + Crotonoyl-CoA  (cytosol)
   Genes: G_PA14_25080 or G_PA14_41950

17. Acyl-CoA dehydrogenase (butanoyl-CoA), EC 1.3.3.6, 1.3.8.1, 1.3.8.7, 1.3.99.-, 1.3.99.3
   FAD + Butanoyl-CoA ⇌ FADH2 + Crotonoyl-CoA  (cytosol)
   Genes: G_PA14_27730 or G_PA14_31540 or G_PA14_66350

18. 3-hydroxyacyl-CoA dehydratase (3-hydroxydecanoyl-CoA), EC 4.2.1.17, 4.2.1.74, 1.1.1.35, 5.1.2.3, 5.3.3.8
   (S)-3-Hydroxydecanoyl-CoA ⇌ H2O + Trans-Dec-2-enoyl-CoA  (cytosol)
   Genes: G_PA14_25080 or G_PA14_41950

19. Acyl-CoA dehydrogenase (decanoyl-CoA), EC 1.3.99.3, 1.3.8.7, 1.3.99.-
   FAD + Decanoyl-CoA (n-C10:0CoA) ⇌ FADH2 + Trans-Dec-2-enoyl-CoA  (cytosol)
   Genes: G_PA14_27730 or G_PA14_31580

20. 3-hydroxyacyl-CoA dehydrogenase (3-oxooctadecanoyl-CoA), EC 1.1.1.35, 4.2.1.17, 5.1.2.3, 5.3.3.8
   NAD+ + (S)-3-Hydroxyoctadecanoyl-CoA → H+ + NADH + 3-Oxooctadecanoyl-CoA  (cytosol)
   Genes: G_PA14_25080

21. Acetyl-CoA acyltransferase (hexadecanoyl-CoA), (r), EC 2.3.1.16
   CoA + 3-Oxooctadecanoyl-CoA ⇌ Palmitoyl-CoA (n-C16:0CoA) + Acetyl-CoA  (cytosol)
   Genes: G_PA14_25090

22. Acetyl-CoA C-acetyltransferase, EC 2.3.1.9, 2.3.1.16
   2 Acetyl-CoA ⇌ CoA + Acetoacetyl-CoA  (cytosol)
   Genes: G_PA14_63250 or G_PA14_38630 or G_PA14_31530

23. Acetyl-CoA C-acyltransferase (butanoyl-CoA) (r), EC 2.3.1.16, 2.3.1.9
   Acetyl-CoA + Butanoyl-CoA ⇌ CoA + 3-Oxohexanoyl-CoA  (cytosol)
   Genes: G_PA14_63250 or G_PA14_25090 or G_PA14_31530

24. Acetyl-CoA C-acyltransferase (hexanoyl-CoA) (r), EC 2.3.1.9, 2.3.1.16
   Acetyl-CoA + Hexanoyl-CoA (n-C6:0CoA) ⇌ CoA + 3-Oxooctanoyl-CoA  (cytosol)
   Genes: G_PA14_25090

25. Acetyl-CoA C-acyltransferase (octanoyl-CoA) (r), EC 2.3.1.16, 2.3.1.9
   Acetyl-CoA + Octanoyl-CoA (n-C8:0CoA) ⇌ CoA + 3-Oxodecanoyl-CoA  (cytosol)
   Genes: G_PA14_25090

26. Acetyl-CoA C-acyltransferase (tetradecanoyl-CoA) (r), EC 2.3.1.155, 2.3.1.16, 2.3.1.9
   Acetyl-CoA + Tetradecanoyl-CoA (n-C14:0CoA) ⇌ CoA + 3-Oxohexadecanoyl-CoA  (cytosol)
   Genes: G_PA14_25090

27. Acetyl-CoA carboxylase, EC 6.4.1.2, 6.3.4.14
   ATP + Bicarbonate + Acetyl-CoA → ADP + Phosphate + H+ + Malonyl-CoA  (cytosol)
   Genes: G_PA14_17270 and G_PA14_64100 and G_PA14_64110 and G_PA14_23860

28. Malonyl-CoA-ACP transacylase, EC 2.3.1.-, 2.3.1.0, 2.3.1.39, 2.3.1.85, 2.3.1.86
   Acyl carrier protein + Malonyl-CoA ⇌ CoA + Malonyl-[acyl-carrier protein]  (cytosol)
   Genes: (G_PA14_02620 and G_PA14_25670) or (G_PA14_25670 and G_PA14_25650)

29. Beta-ketoacyl-ACP synthase, EC 2.3.1.-, 2.3.1.179, 2.3.1.180, 2.3.1.41, 2.3.1.85, 2.3.1.86
   H+ + Malonyl-[acyl-carrier protein] + Acetyl-ACP → CO2 + Acyl carrier protein + Acetoacetyl-ACP  (cytosol)
   Genes: G_PA14_25690 or G_PA14_43690

30. Acetyl-CoA ACP transacylase, EC 2.3.1.-, 2.3.1.179, 2.3.1.180, 2.3.1.38, 2.3.1.41, 2.3.1.85, 2.3.1.86
   Acyl carrier protein + Acetyl-CoA ⇌ CoA + Acetyl-ACP  (cytosol)
   Genes: G_PA14_25670 and G_PA14_43690

31. Beta-ketoacyl-ACP synthase (2), EC 2.3.1.180, 2.3.1.207
   H+ + Malonyl-[acyl-carrier protein] + Acetyl-CoA → CoA + CO2 + Acetoacetyl-ACP  (cytosol)
   Genes: G_PA14_21540

32. Acetyl-CoA C-acyltransferase (dodecanoyl-CoA) (r), EC 2.3.1.16, 2.3.1.9
   Acetyl-CoA + Dodecanoyl-CoA (n-C12:0CoA) ⇌ CoA + 3-Oxotetradecanoyl-CoA  (cytosol)
   Genes: G_PA14_25090

33. 3-hydroxyacyl-CoA dehydrogenase (3-oxododecanoyl-CoA), EC 1.1.1.211, 1.1.1.35, 4.2.1.17, 5.1.2.3, 5.3.3.8
   NAD+ + (S)-3-Hydroxydodecanoyl-CoA → H+ + NADH + 3-Oxododecanoyl-CoA  (cytosol)
   Genes: G_PA14_25080

34. Acetyl-CoA C-acyltransferase (decanoyl-CoA) (r), EC 2.3.1.9, 2.3.1.16
   CoA + 3-Oxododecanoyl-CoA → Acetyl-CoA + Decanoyl-CoA (n-C10:0CoA)  (cytosol)
   Genes: G_PA14_25090

35. 3-hydroxyacyl-CoA dehydrogenase (acetoacetyl-CoA), EC 1.1.1.35, 4.2.1.17, 5.1.2.3, 5.3.3.8
   NAD+ + (S)-3-Hydroxybutanoyl-CoA → H+ + NADH + Acetoacetyl-CoA  (cytosol)
   Genes: G_PA14_25080

36. 3-hydroxyacyl-CoA dehydrogenase (3-oxohexanoyl-CoA), EC 1.1.1.211, 1.1.1.35, 4.2.1.17, 5.1.2.3, 5.3.3.8
   NAD+ + (S)-3-Hydroxyhexanoyl-CoA → H+ + NADH + 3-Oxohexanoyl-CoA  (cytosol)
   Genes: G_PA14_25080

37. 3-hydroxyacyl-CoA dehydrogenase (3-oxooctanoyl-CoA), EC 1.1.1.211, 1.1.1.35, 4.2.1.17, 5.1.2.3, 5.3.3.8
   NAD+ + (S)-3-Hydroxyoctanoyl-CoA → H+ + NADH + 3-Oxooctanoyl-CoA  (cytosol)
   Genes: G_PA14_25080

38. 3-hydroxyacyl-CoA dehydrogenase (3-oxodecanoyl-CoA), EC 1.1.1.211, 1.1.1.35, 4.2.1.17, 5.1.2.3, 5.3.3.8
   NAD+ + (S)-3-Hydroxydecanoyl-CoA → H+ + NADH + 3-Oxodecanoyl-CoA  (cytosol)
   Genes: G_PA14_25080

39. 3-hydroxyacyl-CoA dehydrogenase (3-oxotetradecanoyl-CoA), EC 1.1.1.211, 1.1.1.35, 4.2.1.17, 5.1.2.3, 5.3.3.8
   NAD+ + (S)-3-Hydroxytetradecanoyl-CoA → H+ + NADH + 3-Oxotetradecanoyl-CoA  (cytosol)
   Genes: G_PA14_25080

40. 3-hydroxyacyl-CoA dehydrogenase (3-oxohexadecanoyl-CoA), EC 1.1.1.211, 1.1.1.35, 4.2.1.17, 5.1.2.3, 5.3.3.8
   NAD+ + (S)-3-Hydroxyhexadecanoyl-CoA → H+ + NADH + 3-Oxohexadecanoyl-CoA  (cytosol)
   Genes: G_PA14_25080

Subsystem: Membrane Lipid Metabolism